Glycerolipid metabolism in Clostridium polynesiense MS1
Subsystem of EMBL GEMs Clostridium polynesiense MS1, a genome-scale metabolic model of Clostridium polynesiense MS1. It holds 3 reactions and 4 genes.
The model file names no subsystems; reactions are grouped by the subsystem or pathway that their identifiers have in BiGG, VMH, KEGG or MetaCyc, so a group may be only a fragment of its pathway.

1. Alcohol dehydrogenase  glycerol  NADP (ALCD19y), EC 1.1.1.72
   D-Glyceraldehyde + H+ + NADPH -> Glycerol + NADP+  (cytosol)
   Genes: WP_040210407.1

2. Dihydroxyacetone kinase (DHAK), EC 2.7.1.29
   ATP + Dihydroxyacetone -> ADP + Dihydroxyacetone phosphate + H+  (cytosol)
   Genes: WP_040210361.1 or WP_040210374.1

3. D-Glyceraldehyde dehydrogenase (GLYALDDr), EC 1.2.1.3
   D-Glyceraldehyde + H2O + NAD+ -> (R)-Glycerate + 2 H+ + NADH  (cytosol)
   Genes: WP_040210909.1